Pathway: Peptidoglycan biosynthesis - Methylorubrum extorquens PA1
KEGG pathway mex00550
Organism: Methylorubrum extorquens PA1 (Prokaryotes > Bacteria > Alphaproteobacteria > Methylorubrum)
Projected from a reference pathway through KEGG orthologs, so not all of it need apply to this organism.
Class: Metabolism > Glycan biosynthesis and metabolism

## Reactions
  UDP-N-acetyl-alpha-D-glucosamine => UDP-N-acetyl-3-(1-carboxyvinyl)-D-glucosamine. Phosphoenolpyruvate + UDP-N-acetyl-alpha-D-glucosamine <=> UDP-N-acetyl-3-(1-carboxyvinyl)-D-glucosamine + Orthophosphate (R00660, EC 2.5.1.7). Catalysed by UDP-N-acetylglucosamine 1-carboxyvinyltransferase: Mext_1987.
  UDP-N-acetyl-3-(1-carboxyvinyl)-D-glucosamine => UDP-N-acetylmuramate. UDP-N-acetylmuramate + NAD+ <=> UDP-N-acetyl-3-(1-carboxyvinyl)-D-glucosamine + NADH + H+ (R03191, EC 1.3.1.98). Catalysed by UDP-N-acetylmuramate dehydrogenase: Mext_2945.
  UDP-N-acetylmuramate => UDP-N-acetylmuramoyl-L-alanine. ATP + UDP-N-acetylmuramate + L-Alanine <=> ADP + Orthophosphate + UDP-N-acetylmuramoyl-L-alanine (R03193, EC 6.3.2.8). Catalysed by UDP-N-acetylmuramate--alanine ligase: Mext_2942.
  UDP-N-acetylmuramoyl-L-alanine => UDP-N-acetylmuramoyl-L-alanyl-D-glutamate. ATP + UDP-N-acetylmuramoyl-L-alanine + D-Glutamate <=> ADP + Orthophosphate + UDP-N-acetylmuramoyl-L-alanyl-D-glutamate (R02783, EC 6.3.2.9). Catalysed by UDP-N-acetylmuramoylalanine--D-glutamate ligase: Mext_4635.
  UDP-N-acetylmuramoyl-L-alanyl-gamma-D-glutamyl-L-lysine + D-Alanyl-D-alanine => UDPMurNAc(oyl-L-Ala-D-gamma-Glu-L-Lys-D-Ala-D-Ala). ATP + UDP-N-acetylmuramoyl-L-alanyl-gamma-D-glutamyl-L-lysine + D-Alanyl-D-alanine <=> ADP + Orthophosphate + UDPMurNAc(oyl-L-Ala-D-gamma-Glu-L-Lys-D-Ala-D-Ala) (R04573, EC 6.3.2.10). Catalysed by UDP-N-acetylmuramoyl-tripeptide--D-alanyl-D-alanine ligase: Mext_4637.
  UDPMurNAc(oyl-L-Ala-D-gamma-Glu-L-Lys-D-Ala-D-Ala) + di-trans,poly-cis-Undecaprenyl phosphate => MurAc(oyl-L-Ala-D-gamma-Glu-L-Lys-D-Ala-D-Ala)-diphospho-undecaprenol. UDPMurNAc(oyl-L-Ala-D-gamma-Glu-L-Lys-D-Ala-D-Ala) + di-trans,poly-cis-Undecaprenyl phosphate <=> UMP + MurAc(oyl-L-Ala-D-gamma-Glu-L-Lys-D-Ala-D-Ala)-diphospho-undecaprenol (R05629, EC 2.7.8.13). Catalysed by phospho-N-acetylmuramoyl-pentapeptide-transferase: Mext_4636.
  MurAc(oyl-L-Ala-D-gamma-Glu-L-Lys-D-Ala-D-Ala)-diphospho-undecaprenol => Undecaprenyl-diphospho-N-acetylmuramoyl-(N-acetylglucosamine)-L-alanyl-gamma-D-glutamyl-L-lysyl-D-alanyl-D-alanine. MurAc(oyl-L-Ala-D-gamma-Glu-L-Lys-D-Ala-D-Ala)-diphospho-undecaprenol + UDP-N-acetyl-alpha-D-glucosamine <=> Undecaprenyl-diphospho-N-acetylmuramoyl-(N-acetylglucosamine)-L-alanyl-gamma-D-glutamyl-L-lysyl-D-alanyl-D-alanine + UDP (R05662, EC 2.4.1.227). Catalysed by UDP-N-acetylglucosamine--N-acetylmuramyl-(pentapeptide) pyrophosphoryl-undecaprenol N-acetylglucosamine transferase: Mext_2941, Mext_1231, Mext_0202.
  UDP-N-acetylmuramoyl-L-alanyl-D-glutamate => UDP-N-acetylmuramoyl-L-alanyl-gamma-D-glutamyl-meso-2,6-diaminopimelate. ATP + UDP-N-acetylmuramoyl-L-alanyl-D-glutamate + meso-2,6-Diaminoheptanedioate <=> ADP + Orthophosphate + UDP-N-acetylmuramoyl-L-alanyl-gamma-D-glutamyl-meso-2,6-diaminopimelate (R02788, EC 6.3.2.13). Catalysed by UDP-N-acetylmuramoyl-L-alanyl-D-glutamate--2,6-diaminopimelate ligase: Mext_4638.
  UDP-N-acetylmuramoyl-L-alanyl-gamma-D-glutamyl-meso-2,6-diaminopimelate + D-Alanyl-D-alanine => UDP-N-acetylmuramoyl-L-alanyl-D-glutamyl-6-carboxy-L-lysyl-D-alanyl-D-alanine. ATP + UDP-N-acetylmuramoyl-L-alanyl-gamma-D-glutamyl-meso-2,6-diaminopimelate + D-Alanyl-D-alanine <=> ADP + Orthophosphate + UDP-N-acetylmuramoyl-L-alanyl-D-glutamyl-6-carboxy-L-lysyl-D-alanyl-D-alanine (R04617, EC 6.3.2.10). Catalysed by UDP-N-acetylmuramoyl-tripeptide--D-alanyl-D-alanine ligase: Mext_4637.
  UDP-N-acetylmuramoyl-L-alanyl-D-glutamyl-6-carboxy-L-lysyl-D-alanyl-D-alanine + di-trans,poly-cis-Undecaprenyl phosphate => Undecaprenyl-diphospho-N-acetylmuramoyl-L-alanyl-D-glutamyl-meso-2,6-diaminopimeloyl-D-alanyl-D-alanine. UDP-N-acetylmuramoyl-L-alanyl-D-glutamyl-6-carboxy-L-lysyl-D-alanyl-D-alanine + di-trans,poly-cis-Undecaprenyl phosphate <=> UMP + Undecaprenyl-diphospho-N-acetylmuramoyl-L-alanyl-D-glutamyl-meso-2,6-diaminopimeloyl-D-alanyl-D-alanine (R05630, EC 2.7.8.13). Catalysed by phospho-N-acetylmuramoyl-pentapeptide-transferase: Mext_4636.
  Undecaprenyl-diphospho-N-acetylmuramoyl-L-alanyl-D-glutamyl-meso-2,6-diaminopimeloyl-D-alanyl-D-alanine => Undecaprenyl-diphospho-N-acetylmuramoyl-(N-acetylglucosamine)-L-alanyl-D-glutamyl-meso-2,6-diaminopimeloyl-D-alanyl-D-alanine. Undecaprenyl-diphospho-N-acetylmuramoyl-L-alanyl-D-glutamyl-meso-2,6-diaminopimeloyl-D-alanyl-D-alanine + UDP-N-acetyl-alpha-D-glucosamine <=> Undecaprenyl-diphospho-N-acetylmuramoyl-(N-acetylglucosamine)-L-alanyl-D-glutamyl-meso-2,6-diaminopimeloyl-D-alanyl-D-alanine + UDP (R05032, EC 2.4.1.227). Catalysed by UDP-N-acetylglucosamine--N-acetylmuramyl-(pentapeptide) pyrophosphoryl-undecaprenol N-acetylglucosamine transferase: Mext_2941, Mext_1231, Mext_0202.
  UDP-N-acetyl-3-(1-carboxyvinyl)-D-glucosamine => UDP-N-acetylmuramate. UDP-N-acetylmuramate + NADP+ <=> UDP-N-acetyl-3-(1-carboxyvinyl)-D-glucosamine + NADPH + H+ (R03192, EC 1.3.1.98). Catalysed by UDP-N-acetylmuramate dehydrogenase: Mext_2945.
  D-Alanine <=> D-Alanyl-D-alanine. ATP + 2 D-Alanine <=> ADP + Orthophosphate + D-Alanyl-D-alanine (R01150, EC 6.3.2.4). Catalysed by D-alanine-D-alanine ligase: Mext_2946.
  trans,trans-Farnesyl diphosphate => di-trans,poly-cis-Undecaprenyl diphosphate. trans,trans-Farnesyl diphosphate + 8 Isopentenyl diphosphate <=> di-trans,poly-cis-Undecaprenyl diphosphate + 8 Diphosphate (R06447, EC 2.5.1.31). Catalysed by undecaprenyl diphosphate synthase: Mext_2085, Mext_4063.
  di-trans,poly-cis-Undecaprenyl diphosphate => di-trans,poly-cis-Undecaprenyl phosphate. di-trans,poly-cis-Undecaprenyl diphosphate + H2O <=> di-trans,poly-cis-Undecaprenyl phosphate + Orthophosphate (R05627, EC 3.6.1.27). Catalysed by undecaprenyl-diphosphatase: Mext_2387; undecaprenyl-diphosphatase: Mext_3250.

## Other genes on the map
  Mext_2530: monofunctional biosynthetic peptidoglycan transglycosylase [K03814; EC 2.4.99.28]
  Mext_0928: penicillin-binding protein, 1A family [K05366; EC 2.4.99.28, 3.4.16.4]
  Mext_3662: penicillin-binding protein, 1A family [K05366; EC 2.4.99.28, 3.4.16.4]
  Mext_4776: penicillin-binding protein, 1A family [K05366; EC 2.4.99.28, 3.4.16.4]
  Mext_1245: glycosyl transferase family 51 [K05366; EC 2.4.99.28, 3.4.16.4]
  Mext_0706: penicillin-binding protein, 1A family [K05366; EC 2.4.99.28, 3.4.16.4]
  Mext_1396: penicillin-binding protein 1C [K05367; EC 2.4.99.28]
  Mext_4639: Peptidoglycan glycosyltransferase [K03587; EC 3.4.16.4]
  Mext_2917: Serine-type D-Ala-D-Ala carboxypeptidase [K07258; EC 3.4.16.4]
